Path2Models BMID000000142415: Histidine metabolism
Organism: Brachyspira pilosicoli B2904
1 reaction and 2 genes.
The model assigns no subsystems; reactions are grouped by the KEGG pathway of their KEGG reaction, so a group may be only a fragment of its pathway. Arrows are two-way because the pipeline did not curate directions.

- L-histidinol(1+) + phosphate <=> L-histidinol phosphate(1-) + H2O in the intracellular. L-Histidinol-phosphate phosphohydrolase (EC 3.1.3.15), encoded by B2904_orf2136 or B2904_orf474.

Genes: B2904_orf2136, B2904_orf474